Glycosphingolipid biosynthesis-ganglio series in Homo sapiens
Subsystem of ecModel_batch (SysBioChalmers/EnzymeConstrained_humanModels), a genome-scale metabolic model of Homo sapiens. It holds 53 reactions and 16 genes.

reaction | equation | compartment | EC | gene rule | PMID
HMR_0842No1: (No1) | GD3 [cytosol] + UDP-N-acetyl-D-galactosamine [cytosol] + 3.0418e-08 prot_Q00973 [extracellular] -> GD2 [cytosol] + H+ [cytosol] + UDP [cytosol] | several | - | B4GALNT1 | -
HMR_0843No1: (No1) | GD2 [cytosol] + UDP-galactose [cytosol] + 5.4616e-08 prot_O96024 [extracellular] -> GD1b [cytosol] + H+ [cytosol] + UDP [cytosol] | several | - | B3GALT4 | -
arm_HMR_0844: (arm) | CMP-N-acetylneuraminate + GD1b -> pmet_HMR_0844 | cytosol | - | ST3GAL1 or ST3GAL4 or ST3GAL2 | -
HMR_0844No1: (No1) | 8.6806e-06 prot_Q11201 [extracellular] + pmet_HMR_0844 [cytosol] -> CMP [cytosol] + GT1b [cytosol] + H+ [cytosol] | several | - | ST3GAL1 | -
arm_HMR_0845: (arm) | GT1b + H2O -> pmet_HMR_0845 | cytosol | - | NEU3 or NEU1 | -
HMR_0845No1: (No1) | 1.2077e-05 prot_Q9UQ49 [extracellular] + pmet_HMR_0845 [cytosol] -> GD1b [cytosol] + N-acetylneuraminate [cytosol] | several | - | NEU3 | -
HMR_0845No2: (No2) | 1.2077e-05 prot_Q99519 [extracellular] + pmet_HMR_0845 [cytosol] -> GD1b [cytosol] + N-acetylneuraminate [cytosol] | several | - | NEU1 | -
HMR_0848No1: (No1) | CMP-N-acetylneuraminate [cytosol] + GT1b [cytosol] + 0.00047081 prot_Q969X2 [extracellular] -> CMP [cytosol] + GQ1balpha [cytosol] + H+ [cytosol] | several | - | ST6GALNAC6 | -
HMR_0844No2: (No2) | 0.00047081 prot_Q11206 [extracellular] + pmet_HMR_0844 [cytosol] -> CMP [cytosol] + GT1b [cytosol] + H+ [cytosol] | several | - | ST3GAL4 | -
HMR_0844No3: (No3) | 8.6806e-06 prot_Q16842 [extracellular] + pmet_HMR_0844 [cytosol] -> CMP [cytosol] + GT1b [cytosol] + H+ [cytosol] | several | - | ST3GAL2 | -
HMR_0855No1: (No1) | CMP-N-acetylneuraminate [cytosol] + GD3 [cytosol] + 0.00047081 prot_O15466 [extracellular] -> CMP [cytosol] + GT3 [cytosol] + H+ [cytosol] | several | - | ST8SIA5 | -
HMR_0815No1: (No1) | LacCer pool [cytosol] + UDP-N-acetyl-D-galactosamine [cytosol] + 3.0418e-08 prot_Q00973 [extracellular] -> GA2 [cytosol] + H+ [cytosol] + UDP [cytosol] | several | - | B4GALNT1 | -
HMR_0816No1: (No1) | GA2 [cytosol] + UDP-galactose [cytosol] + 5.4616e-08 prot_O96024 [extracellular] -> GA1 [cytosol] + H+ [cytosol] + UDP [cytosol] | several | - | B3GALT4 | -
arm_HMR_0817: (arm) | CMP-N-acetylneuraminate + GA1 -> pmet_HMR_0817 | cytosol | - | ST3GAL1 or ST3GAL4 or ST3GAL2 | -
HMR_0817No1: (No1) | 8.6806e-06 prot_Q11201 [extracellular] + pmet_HMR_0817 [cytosol] -> CMP [cytosol] + GM1b [cytosol] + H+ [cytosol] | several | - | ST3GAL1 | -
arm_HMR_0823: (arm) | CMP-N-acetylneuraminate + GM1b -> pmet_HMR_0823 | cytosol | - | ST6GALNAC4 or ST6GALNAC6 | -
HMR_0823No1: (No1) | 0.00047081 prot_Q9H4F1 [extracellular] + pmet_HMR_0823 [cytosol] -> CMP [cytosol] + GD1a [cytosol] + H+ [cytosol] | several | - | ST6GALNAC4 | -
arm_HMR_0838: (arm) | GD1a + H2O -> pmet_HMR_0838 | cytosol | - | NEU3 or NEU1 | -
HMR_0838No1: (No1) | 1.2077e-05 prot_Q9UQ49 [extracellular] + pmet_HMR_0838 [cytosol] -> GM1 [cytosol] + N-acetylneuraminate [cytosol] | several | - | NEU3 | -
arm_HMR_0837: (arm) | CMP-N-acetylneuraminate + GM1 -> pmet_HMR_0837 | cytosol | - | ST3GAL1 or ST3GAL4 or ST3GAL2 | -
HMR_0837No1: (No1) | 8.6806e-06 prot_Q11201 [extracellular] + pmet_HMR_0837 [cytosol] -> CMP [cytosol] + GD1a [cytosol] + H+ [cytosol] | several | - | ST3GAL1 | -
HMR_0839No1: (No1) | CMP-N-acetylneuraminate [cytosol] + GD1a [cytosol] + 0.00047081 prot_O15466 [extracellular] -> CMP [cytosol] + GT1a [cytosol] + H+ [cytosol] | several | - | ST8SIA5 | -
HMR_0854No1: (No1) | CMP-N-acetylneuraminate [cytosol] + GT1a [cytosol] + 0.016033 prot_Q92185 [extracellular] -> CMP [cytosol] + GQ1b [cytosol] + H+ [cytosol] | several | - | ST8SIA1 | -
arm_HMR_0847: (arm) | GQ1b + H2O -> pmet_HMR_0847 | cytosol | - | NEU3 or NEU1 | -
HMR_0847No1: (No1) | 1.2077e-05 prot_Q9UQ49 [extracellular] + pmet_HMR_0847 [cytosol] -> GT1b [cytosol] + N-acetylneuraminate [cytosol] | several | - | NEU3 | -
HMR_0847No2: (No2) | 1.2077e-05 prot_Q99519 [extracellular] + pmet_HMR_0847 [cytosol] -> GT1b [cytosol] + N-acetylneuraminate [cytosol] | several | - | NEU1 | -
HMR_0837No2: (No2) | 0.00047081 prot_Q11206 [extracellular] + pmet_HMR_0837 [cytosol] -> CMP [cytosol] + GD1a [cytosol] + H+ [cytosol] | several | - | ST3GAL4 | -
HMR_0837No3: (No3) | 8.6806e-06 prot_Q16842 [extracellular] + pmet_HMR_0837 [cytosol] -> CMP [cytosol] + GD1a [cytosol] + H+ [cytosol] | several | - | ST3GAL2 | -
HMR_0838No2: (No2) | 1.2077e-05 prot_Q99519 [extracellular] + pmet_HMR_0838 [cytosol] -> GM1 [cytosol] + N-acetylneuraminate [cytosol] | several | - | NEU1 | -
HMR_0823No2: (No2) | 0.00047081 prot_Q969X2 [extracellular] + pmet_HMR_0823 [cytosol] -> CMP [cytosol] + GD1a [cytosol] + H+ [cytosol] | several | - | ST6GALNAC6 | -
HMR_0817No2: (No2) | 0.00047081 prot_Q11206 [extracellular] + pmet_HMR_0817 [cytosol] -> CMP [cytosol] + GM1b [cytosol] + H+ [cytosol] | several | - | ST3GAL4 | -
HMR_0817No3: (No3) | 8.6806e-06 prot_Q16842 [extracellular] + pmet_HMR_0817 [cytosol] -> CMP [cytosol] + GM1b [cytosol] + H+ [cytosol] | several | - | ST3GAL2 | -
HMR_0820No1: (No1) | CMP-N-acetylneuraminate [cytosol] + GA1 [cytosol] + 0.45929 prot_Q9UNP4 [extracellular] -> CMP [cytosol] + GM1 [cytosol] + H+ [cytosol] | several | - | ST3GAL5 | -
arm_HMR_0821: (arm) | GA2 + H2O -> pmet_HMR_0821 | cytosol | - | HEXB or HEXD or HEXA | -
HMR_0821No1: (No1) | 2.0032e-07 prot_P07686 [extracellular] + pmet_HMR_0821 [cytosol] -> LacCer pool [cytosol] + N-acetylgalactosamine [cytosol] | several | - | HEXB | -
HMR_0824No1: (No1) | CMP-N-acetylneuraminate [cytosol] + LacCer pool [cytosol] + 0.45929 prot_Q9UNP4 [extracellular] -> CMP [cytosol] + GM3 [cytosol] + H+ [cytosol] | several | - | ST3GAL5 | -
arm_HMR_0825: (arm) | GM3 + H2O -> pmet_HMR_0825 | cytosol | - | NEU3 or NEU1 | -
HMR_0825No1: (No1) | 1.2077e-05 prot_Q9UQ49 [extracellular] + pmet_HMR_0825 [cytosol] -> LacCer pool [cytosol] + N-acetylneuraminate [cytosol] | several | - | NEU3 | -
HMR_0825No2: (No2) | 1.2077e-05 prot_Q99519 [extracellular] + pmet_HMR_0825 [cytosol] -> LacCer pool [cytosol] + N-acetylneuraminate [cytosol] | several | - | NEU1 | -
HMR_0827No1: (No1) | GM3 [cytosol] + UDP-N-acetyl-D-galactosamine [cytosol] + 3.0418e-08 prot_Q00973 [extracellular] -> GM2 [cytosol] + H+ [cytosol] + UDP [cytosol] | several | - | B4GALNT1 | -
arm_HMR_0828: (arm) | GM2 + H2O -> pmet_HMR_0828 | cytosol | - | HEXB or HEXD or HEXA | -
HMR_0828No1: (No1) | 2.0032e-07 prot_P07686 [extracellular] + pmet_HMR_0828 [cytosol] -> GM3 [cytosol] + N-acetylgalactosamine [cytosol] | several | - | HEXB | -
HMR_0828No2: (No2) | 2.0032e-07 prot_Q8WVB3 [extracellular] + pmet_HMR_0828 [cytosol] -> GM3 [cytosol] + N-acetylgalactosamine [cytosol] | several | - | HEXD | -
HMR_0828No3: (No3) | 2.0032e-07 prot_P06865 [extracellular] + pmet_HMR_0828 [cytosol] -> GM3 [cytosol] + N-acetylgalactosamine [cytosol] | several | - | HEXA | -
HMR_0829No1: (No1) | GM2 [cytosol] + UDP-galactose [cytosol] + 5.4616e-08 prot_O96024 [extracellular] -> GM1 [cytosol] + H+ [cytosol] + UDP [cytosol] | several | - | B3GALT4 | -
arm_HMR_0850: (arm) | GM2 + H2O -> pmet_HMR_0850 | cytosol | - | NEU3 or NEU1 | -
HMR_0850No1: (No1) | 1.2077e-05 prot_Q9UQ49 [extracellular] + pmet_HMR_0850 [cytosol] -> GA2 [cytosol] + N-acetylneuraminate [cytosol] | several | - | NEU3 | -
arm_HMR_0849: (arm) | CMP-N-acetylneuraminate + GA2 -> pmet_HMR_0849 | cytosol | - | ST6GALNAC2 or ST3GAL5 | -
HMR_0849No1: (No1) | 0.00047081 prot_Q9UJ37 [extracellular] + pmet_HMR_0849 [cytosol] -> CMP [cytosol] + GM2 [cytosol] + H+ [cytosol] | several | - | ST6GALNAC2 | -
HMR_0849No2: (No2) | 0.45929 prot_Q9UNP4 [extracellular] + pmet_HMR_0849 [cytosol] -> CMP [cytosol] + GM2 [cytosol] + H+ [cytosol] | several | - | ST3GAL5 | -
HMR_0850No2: (No2) | 1.2077e-05 prot_Q99519 [extracellular] + pmet_HMR_0850 [cytosol] -> GA2 [cytosol] + N-acetylneuraminate [cytosol] | several | - | NEU1 | -
HMR_0821No2: (No2) | 2.0032e-07 prot_Q8WVB3 [extracellular] + pmet_HMR_0821 [cytosol] -> LacCer pool [cytosol] + N-acetylgalactosamine [cytosol] | several | - | HEXD | -
HMR_0821No3: (No3) | 2.0032e-07 prot_P06865 [extracellular] + pmet_HMR_0821 [cytosol] -> LacCer pool [cytosol] + N-acetylgalactosamine [cytosol] | several | - | HEXA | -